One subsystem of AGORA2 Escherichia coli P0298942 4, a genome-scale metabolic model of Escherichia coli P0298942 4, version 2.01: 20 reactions and 22 genes.

1. Methyltransferase, EC 2.1.1.-
   5 Methyltetrahydropteroyltri L glutamate + S-Adenosyl-L-homocysteine + H+ ⇌ S-Adenosyl-L-methionine + Tetrahydropteroyltri L glutamate  (cytosol)
   Genes: ECP02989424_RS22895

2. S-adenosylhomocysteine nucleosidase reversible, EC 3.2.2.9
   S-Adenosyl-L-homocysteine + H2O ⇌ Adenine + S-Ribosyl-L-homocysteine  (cytosol)
   Genes: ECP02989424_RS02635 and ECP02989424_RS02635

3. S-ribosylhomocysteine cleavage enzyme, EC 4.4.1.21
   S-Ribosyl-L-homocysteine → 4,5-dihydroxy-2,3-pentanedione + L-homocysteine  (cytosol)
   Genes: ECP02989424_RS16520

4. Cystathionine Beta-Synthase, EC 4.2.1.22
   L-homocysteine + L-serine → L-cystathionine + H2O  (cytosol)
   Genes: 1125640.3.2967_5.peg or 1125640.3.2973_7.peg

5. cystathionine b-lyase, EC 4.4.1.8
   L-cystathionine + H2O → L-homocysteine + Ammonium + Pyruvate  (cytosol)
   Genes: 1125640.3.3702_18.peg

6. Methionine Synthase, EC 2.1.1.13
   5-Methyltetrahydrofolate + L-homocysteine → H+ + L-methionine + 5,6,7,8-Tetrahydrofolate  (cytosol)
   Genes: 1125640.3.4708.peg

7. Methionine Adenosyltransferase, EC 2.5.1.6
   ATP + H2O + L-methionine → S-Adenosyl-L-methionine + phosphate + Diphosphate  (cytosol)
   Genes: ECP02989424_RS17865

8. L-methionine-S-oxide reductase, reversible, EC 1.8.4.13, 1.8.4.14
   L-Methionine Sulfoxide + Reduced thioredoxin ⇌ H2O + L-methionine + Oxidized thioredoxin  (cytosol)
   Genes: ECP02989424_RS25315

9. cysteine synthase (Thiosulfate), EC 2.5.1.47
   O-Acetyl-L-serine + Reduced thioredoxin + thiosulfate(2-) ⇌ Acetate + L-cysteine + H+ + Sulfite + Oxidized thioredoxin  (cytosol)
   Genes: ECP02989424_RS15210

10. Cysteine Desulfhydrase, EC 4.4.1.1
   L-cysteine + H2O → Hydrogen sulfide + Ammonium + Pyruvate  (cytosol)
   Genes: ECP02989424_RS18920

11. cysteine synthase, EC 2.5.1.47
   O-Acetyl-L-serine + Hydrogen sulfide → Acetate + L-cysteine + H+  (cytosol)
   Genes: 1125640.3.2967_5.peg or 1125640.3.2973_7.peg

12. O-Acetyl-L-homoserine succinate-lyase (adding cysteine), EC 2.5.1.48
   O-Acetyl-L-homoserine + L-cysteine → Acetate + L-cystathionine + H+  (cytosol)
   Genes: 1125640.3.4591.peg

13. O-succinylhomoserine lyase reversible, EC 4.2.99.9
   L-cysteine + O-Succinyl-L-homoserine ⇌ L-cystathionine + H+ + Succinate  (cytosol)
   Genes: ECP02989424_RS23460

14. O-succinylhomoserine lyase (elimination), reversible, EC 4.2.99.9
   H2O + O-Succinyl-L-homoserine ⇌ 2-Oxobutanoate + H+ + Ammonium + Succinate  (cytosol)
   Genes: ECP02989424_RS23460

15. 5 methyltetrahydropteroyltriglutamate homocysteine S methyltransferase, EC 2.1.1.14
   5 Methyltetrahydropteroyltri L glutamate + L-homocysteine → L-methionine + Tetrahydropteroyltri L glutamate  (cytosol)
   Genes: 1125640.3.4477_18.peg

16. homoserine O-succinyltransferase, EC 2.3.1.46
   L-homoserine + Succinyl-CoA → CoA + O-Succinyl-L-homoserine  (cytosol)
   Genes: 1125640.3.4701.peg

17. RE3009C
   Phosphoadenosine phosphosulfate + Reduced thioredoxin → 2 H+ + adenosine 3,5-bismonophosphate(4-) + Sulfite + Oxidized thioredoxin  (cytosol)
   Genes: unknown gene and ECP02989424_RS16915

18. Serine acetyltransferase (EC 2.3.1.30)
   Acetyl-CoA + L-serine → O-Acetyl-L-serine + CoA  (cytosol)
   Genes: 1125640.3.4249_1.peg or 1125640.3.682_4.peg

19. 2-keto-4-methylthiobutyrate transamination, EC 2.6.1.5, 2.6.1.57
   2-keto-4-methylthiobutyrate + L-glutamate → 2-Oxoglutarate + L-methionine  (cytosol)
   Genes: ECP02989424_RS04915

20. L-Serine Ammonia-Lyase Ec:4.3.1.17
   L-serine → Ammonium + Pyruvate  (cytosol)
   Genes: (ECP02989424_RS19465 or ECP02989424_RS17115 or ECP02989424_RS11870) and (ECP02989424_RS19465 or ECP02989424_RS17115 or ECP02989424_RS11870)

Genes: ECP02989424_RS22895, ECP02989424_RS02635, ECP02989424_RS18920, 1125640.3.2967_5.peg, 1125640.3.2973_7.peg, ECP02989424_RS15210, 1125640.3.3702_18.peg, 1125640.3.4701.peg, ECP02989424_RS17865, 1125640.3.4591.peg, 1125640.3.4708.peg, ECP02989424_RS25315, 1125640.3.4477_18.peg, ECP02989424_RS16915, ECP02989424_RS16520, 1125640.3.4249_1.peg, 1125640.3.682_4.peg, ECP02989424_RS23460, ECP02989424_RS04915, ECP02989424_RS19465, ECP02989424_RS17115, ECP02989424_RS11870

Subsystem: Methionine and cysteine metabolism